ecoli_k12 (kshitijtandon/fisabio-gapseq-workshop): pyruvate fermentation to (R)-acetoin II
Organism: an organism or community that the file does not name
7 reactions and 6 genes.

reaction | equation | compartment | EC | gene rule | PMID
pyruvate:pyruvate acetaldehydetransferase (decarboxylating) | H+ + 2 Pyruvate -> CO2 + ALCTT | cytosol | 2.2.1.6, 4.1.3.18 | NP_414620.1 and (NP_415040.1 or NP_415392.1 or NP_418127.1 or YP_025294.2) | -
2-Acetolactate pyruvate-lyase (carboxylating) | ALCTT + TPP <-> Pyruvate + 2-Hydroxyethyl-ThPP | cytosol | 2.2.1.6, 4.1.3.18 | NP_414620.1 and (NP_415040.1 or NP_415392.1 or NP_418127.1 or YP_025294.2) | -
pyruvate:thiamin diphosphate acetaldehydetransferase (decarboxylating) | H+ + Pyruvate + TPP -> CO2 + 2-Hydroxyethyl-ThPP | cytosol | 1.2.4.1 | NP_414620.1 and NP_414656.1 and (NP_415040.1 or NP_415392.1 or NP_418127.1 or YP_025294.2) | -
(S)-2-Aceto-2-hydroxybutanoate pyruvate-lyase (carboxylating) | 2-Hydroxyethyl-ThPP + 2-Oxobutyrate <-> TPP + 2-Aceto-2-hydroxybutanoate | cytosol | 2.2.1.6, 4.1.3.18 | NP_414620.1 and (NP_415040.1 or NP_415392.1 or NP_418127.1 or YP_025294.2) | -
(S)-2-Acetolactate pyruvate-lyase (carboxylating) | TPP + (2S)-2-hydroxy-2-methyl-3-oxobutanoate <-> Pyruvate + 2-Hydroxyethyl-ThPP | cytosol | 2.2.1.6, 4.1.3.18 | NP_414620.1 and (NP_415040.1 or NP_415392.1 or NP_418127.1 or YP_025294.2) | -
pyruvate:2-oxobutanoate acetaldehydetransferase (decarboxylating) | H+ + Pyruvate + 2-Oxobutyrate -> CO2 + 2-Aceto-2-hydroxybutanoate | cytosol | 2.2.1.6, 4.1.3.18 | NP_414620.1 and (NP_415040.1 or NP_415392.1 or NP_418127.1 or YP_025294.2) | -
pyruvate:pyruvate acetaldehydetransferase (decarboxylating) | H+ + 2 Pyruvate -> CO2 + (2S)-2-hydroxy-2-methyl-3-oxobutanoate | cytosol | 2.2.1.6, 4.1.3.18 | NP_414620.1 and (NP_415040.1 or NP_415392.1 or NP_418127.1 or YP_025294.2) | -

Genes: NP_414620.1, NP_415040.1, NP_415392.1, NP_418127.1, YP_025294.2, NP_414656.1